Path2Models BMID000000141463: D-Alanine metabolism
Organism: Streptococcus pyogenes serotype M18 (strain MGAS8232)
3 reactions and 8 genes.
The model assigns no subsystems; reactions are grouped by the KEGG pathway of their KEGG reaction, so a group may be only a fragment of its pathway. Arrows are two-way because the pipeline did not curate directions.

reaction | equation | compartment | EC | gene rule | PMID
MNXR614_i: D-alanine:D-alanine ligase (ADP-forming) | H(+) + D-alanyl-D-alanine + ADP + phosphate <-> 2 D-alanine zwitterion + ATP | intracellular | 6.3.2.4 | spyM18_1431 or MetaCyc_GHJG_1238_MONOMER | -
MNXR626_i: alanine racemase | D-alanine zwitterion <-> L-alanine zwitterion | intracellular | 5.1.1.1 | spyM18_1871 or MetaCyc_GHJG_1610_MONOMER | -
MNXR6700_i: D-Alanine:poly(ribitol phosphate) ligase (AMP-forming) | H(+) + diphosphate(3-) + AMP + O-D-alanyl-poly(ribitol phosphate) <-> D-alanine zwitterion + poly(ribitol phosphate) + ATP | intracellular | 6.1.1.13 | spyM18_1322 or spyM18_1324 or MetaCyc_GHJG_1149_MONOMER or MetaCyc_GHJG_1151_MONOMER | -